# Metabolic pathways - Macaca nemestrina (pig-tailed macaque) (part 2 of 15)
KEGG pathway mni01100
Organism: Macaca nemestrina (pig-tailed macaque) (Eukaryotes > Animals > Mammals > Primates)
Derived from the reference map by orthology, which does not show that the pathway is active here.

Fatty acid elongation in mitochondria (module M00085, complete in this genome)
(1) Acyl-CoA + Acetyl-CoA => 3-Oxoacyl-CoA. Acyl-CoA + Acetyl-CoA <=> CoA + 3-Oxoacyl-CoA (R00391, EC 2.3.1.16). Catalysed by acetyl-CoA acyltransferase 2: ACAA2; acetyl-CoA acyltransferase: HADHB.
(2) 3-Oxoacyl-CoA => (3S)-3-Hydroxyacyl-CoA. (3S)-3-Hydroxyacyl-CoA + NAD+ <=> 3-Oxoacyl-CoA + NADH + H+ (R01778, EC 1.1.1.211, 1.1.1.35). Catalysed by 3-hydroxyacyl-CoA dehydrogenase: HADH; enoyl-CoA hydratase / long-chain 3-hydroxyacyl-CoA dehydrogenase: HADHA.
(3) (3S)-3-Hydroxyacyl-CoA => trans-2,3-Dehydroacyl-CoA. (3S)-3-Hydroxyacyl-CoA <=> trans-2,3-Dehydroacyl-CoA + H2O (R02685, EC 4.2.1.17). Catalysed by enoyl-CoA hydratase: ECHS1; enoyl-CoA hydratase / long-chain 3-hydroxyacyl-CoA dehydrogenase: HADHA.
(4) trans-2,3-Dehydroacyl-CoA => Acyl-CoA. Acyl-CoA + NADP+ <=> trans-2,3-Dehydroacyl-CoA + NADPH + H+ (R07162, EC 1.3.1.38). Catalysed by mitochondrial enoyl-[acyl-carrier protein] reductase / trans-2-enoyl-CoA reductase: MECR.
(5) From the substrate of step 1: Butanoyl-CoA + Acetyl-CoA <=> 3-Oxohexanoyl-CoA. Reaction R01177 (105477358, ACAT2, ACAT1, ACAA2, HADHB, ACAA1), as in step 24 of module M00087.
(6) 3-Oxohexanoyl-CoA <=> (S)-Hydroxyhexanoyl-CoA. Reaction R04748 (HADH, EHHADH, HADHA), as in step 23 of module M00087.
(7) (S)-Hydroxyhexanoyl-CoA <=> trans-Hex-2-enoyl-CoA. Reaction R04749 (ECHS1, EHHADH, HADHA), as in step 22 of module M00087.
(8) trans-Hex-2-enoyl-CoA <=> Hexanoyl-CoA. trans-Hex-2-enoyl-CoA + NADPH + H+ <=> Hexanoyl-CoA + NADP+ (R06985, EC 1.3.1.38). Catalysed by mitochondrial enoyl-[acyl-carrier protein] reductase / trans-2-enoyl-CoA reductase: MECR.
(9) Hexanoyl-CoA + Acetyl-CoA <=> 3-Oxooctanoyl-CoA. Reaction R04747 (ACAA2, HADHB, ACAA1), as in step 20 of module M00087.
(10) 3-Oxooctanoyl-CoA <=> (S)-3-Hydroxyoctanoyl-CoA. Reaction R04745 (HADH, EHHADH, HADHA), as in step 19 of module M00087.
(11) (S)-3-Hydroxyoctanoyl-CoA <=> trans-Oct-2-enoyl-CoA. Reaction R04746 (ECHS1, EHHADH, HADHA), as in step 18 of module M00087.
(12) trans-Oct-2-enoyl-CoA <=> Octanoyl-CoA. Octanoyl-CoA + NADP+ <=> trans-Oct-2-enoyl-CoA + NADPH + H+ (R03776, EC 1.3.1.38). Catalysed by mitochondrial enoyl-[acyl-carrier protein] reductase / trans-2-enoyl-CoA reductase: MECR.
(13) Octanoyl-CoA + Acetyl-CoA <=> 3-Oxodecanoyl-CoA. Reaction R03778 (ACAA2, HADHB, ACAA1), as in step 16 of module M00087.
(14) 3-Oxodecanoyl-CoA <=> (S)-Hydroxydecanoyl-CoA. Reaction R04743 (HADH, EHHADH, HADHA), as in step 15 of module M00087.
(15) (S)-Hydroxydecanoyl-CoA <=> trans-Dec-2-enoyl-CoA. Reaction R04744 (ECHS1, EHHADH, HADHA), as in step 14 of module M00087.
(16) trans-Dec-2-enoyl-CoA <=> Decanoyl-CoA. Decanoyl-CoA + NADP+ <=> trans-Dec-2-enoyl-CoA + NADPH + H+ (R04753, EC 1.3.1.38). Catalysed by mitochondrial enoyl-[acyl-carrier protein] reductase / trans-2-enoyl-CoA reductase: MECR.
(17) Decanoyl-CoA + Acetyl-CoA <=> 3-Oxododecanoyl-CoA. Reaction R04742 (ACAA2, HADHB, ACAA1), as in step 12 of module M00087.
(18) 3-Oxododecanoyl-CoA <=> (S)-3-Hydroxydodecanoyl-CoA. Reaction R04741 (HADH, EHHADH, HADHA), as in step 11 of module M00087.
(19) (S)-3-Hydroxydodecanoyl-CoA <=> 2-trans-Dodecenoyl-CoA. Reaction R04170 (ECHS1, EHHADH, HADHA), as in step 10 of module M00087.
(20) 2-trans-Dodecenoyl-CoA <=> Lauroyl-CoA. Lauroyl-CoA + NADP+ <=> 2-trans-Dodecenoyl-CoA + NADPH + H+ (R03856, EC 1.3.1.38). Catalysed by mitochondrial enoyl-[acyl-carrier protein] reductase / trans-2-enoyl-CoA reductase: MECR.
(21) Lauroyl-CoA + Acetyl-CoA <=> 3-Oxotetradecanoyl-CoA. Reaction R03858 (ACAA2, HADHB, ACAA1), as in step 8 of module M00087.
(22) 3-Oxotetradecanoyl-CoA <=> (S)-3-Hydroxytetradecanoyl-CoA. Reaction R04739 (HADH, EHHADH, HADHA), as in step 7 of module M00087.
(23) (S)-3-Hydroxytetradecanoyl-CoA <=> trans-Tetradec-2-enoyl-CoA. Reaction R04740 (ECHS1, EHHADH, HADHA), as in step 6 of module M00087.
(24) trans-Tetradec-2-enoyl-CoA <=> Tetradecanoyl-CoA. Tetradecanoyl-CoA + NADP+ <=> trans-Tetradec-2-enoyl-CoA + NADPH + H+ (R03989, EC 1.3.1.38). Catalysed by mitochondrial enoyl-[acyl-carrier protein] reductase / trans-2-enoyl-CoA reductase: MECR.
(25) Tetradecanoyl-CoA + Acetyl-CoA <=> 3-Oxopalmitoyl-CoA. Reaction R03991 (ACAA2, HADHB, ACAA1), as in step 4 of module M00087.
(26) 3-Oxopalmitoyl-CoA <=> (S)-3-Hydroxyhexadecanoyl-CoA. Reaction R04737 (HADH, EHHADH, HADHA), as in step 3 of module M00087.
(27) (S)-3-Hydroxyhexadecanoyl-CoA <=> trans-Hexadec-2-enoyl-CoA. Reaction R04738 (ECHS1, EHHADH, HADHA), as in step 2 of module M00087.
(28) trans-Hexadec-2-enoyl-CoA <=> Palmitoyl-CoA. Palmitoyl-CoA + NADP+ <=> trans-Hexadec-2-enoyl-CoA + NADPH + H+ (R01278, EC 1.3.1.38). Catalysed by mitochondrial enoyl-[acyl-carrier protein] reductase / trans-2-enoyl-CoA reductase: MECR.

Cholesterol biosynthesis, FPP => cholesterol (module M00101, complete in this genome)
(1) trans,trans-Farnesyl diphosphate <=> Presqualene diphosphate. 2 trans,trans-Farnesyl diphosphate <=> Diphosphate + Presqualene diphosphate (R00702, EC 2.5.1.21). Catalysed by farnesyl-diphosphate farnesyltransferase: FDFT1 (105491187).
(2) Presqualene diphosphate <=> Squalene. Presqualene diphosphate + NADPH + H+ <=> Diphosphate + Squalene + NADP+ (R02872, EC 2.5.1.21). Catalysed by farnesyl-diphosphate farnesyltransferase: FDFT1.
(3) Squalene <=> (S)-2,3-Epoxysqualene. Squalene + Oxygen + [Reduced NADPH---hemoprotein reductase] <=> (S)-2,3-Epoxysqualene + [Oxidized NADPH---hemoprotein reductase] + H2O (R02874, EC 1.14.14.17). Catalysed by squalene monooxygenase: SQLE (105468467).
(4) (S)-2,3-Epoxysqualene <=> Lanosterol (R03199, EC 5.4.99.7). Catalysed by lanosterol synthase: LSS (105472480).
(5) Lanosterol <=> 4,4-Dimethyl-5alpha-cholesta-8,14,24-trien-3beta-ol. Lanosterol + 3 [Reduced NADPH---hemoprotein reductase] + 3 Oxygen <=> 4,4-Dimethyl-5alpha-cholesta-8,14,24-trien-3beta-ol + Formate + 3 [Oxidized NADPH---hemoprotein reductase] + 4 H2O (R05640, EC 1.14.14.154). Catalysed by sterol 14alpha-demethylase: CYP51A1 (105475493).
(6) 4,4-Dimethyl-5alpha-cholesta-8,14,24-trien-3beta-ol <=> 14-Demethyllanosterol. 14-Demethyllanosterol + NADP+ <=> 4,4-Dimethyl-5alpha-cholesta-8,14,24-trien-3beta-ol + NADPH + H+ (R05639, EC 1.3.1.70). Catalysed by Delta14-sterol reductase: TM7SF2 (105469557); Delta14-sterol reductase (lamin-B receptor): LBR (105478369).
(7) 14-Demethyllanosterol <=> 4alpha-Methylzymosterol-4-carboxylate. 14-Demethyllanosterol + 6 Ferrocytochrome b5 + 3 Oxygen + 6 H+ <=> 4alpha-Methylzymosterol-4-carboxylate + 6 Ferricytochrome b5 + 4 H2O (R07509, EC 1.14.18.9). Catalysed by methylsterol monooxygenase: MSMO1 (105466724).
(8) 4alpha-Methylzymosterol-4-carboxylate <=> 3-Keto-4-methylzymosterol. 4alpha-Methylzymosterol-4-carboxylate + NADP+ <=> 3-Keto-4-methylzymosterol + NADPH + H+ + CO2 (R07494, EC 1.1.1.170). Catalysed by sterol-4alpha-carboxylate 3-dehydrogenase (decarboxylating): NSDHL (105470185).
(9) 3-Keto-4-methylzymosterol <=> 4alpha-Methylzymosterol. 3-Keto-4-methylzymosterol + NADPH + H+ <=> 4alpha-Methylzymosterol + NADP+ (R07495, EC 1.1.1.270). Catalysed by 17beta-estradiol 17-dehydrogenase / 3beta-hydroxysteroid 3-dehydrogenase: HSD17B7 (105498235).
(10) 4alpha-Methylzymosterol <=> 4alpha-Carboxy-5alpha-cholesta-8,24-dien-3beta-ol. 4alpha-Methylzymosterol + 6 Ferrocytochrome b5 + 3 Oxygen + 6 H+ <=> 4alpha-Carboxy-5alpha-cholesta-8,24-dien-3beta-ol + 6 Ferricytochrome b5 + 4 H2O (R12403, EC 1.14.18.9). Catalysed by methylsterol monooxygenase: MSMO1.
(11) 4alpha-Carboxy-5alpha-cholesta-8,24-dien-3beta-ol <=> Zymosterone. 4alpha-Carboxy-5alpha-cholesta-8,24-dien-3beta-ol + NADP+ <=> Zymosterone + NADPH + H+ + CO2 (R12404, EC 1.1.1.170). Catalysed by sterol-4alpha-carboxylate 3-dehydrogenase (decarboxylating): NSDHL.
(12) Zymosterone <=> Zymosterol. Zymosterone + NADPH + H+ <=> Zymosterol + NADP+ (R12405, EC 1.1.1.270). Catalysed by 17beta-estradiol 17-dehydrogenase / 3beta-hydroxysteroid 3-dehydrogenase: HSD17B7.
(13) Zymosterol <=> 5alpha-Cholest-8-en-3beta-ol. Zymosterol + NADPH + H+ <=> 5alpha-Cholest-8-en-3beta-ol + NADP+ (R07498, EC 1.3.1.72). Catalysed by Delta24-sterol reductase: DHCR24 (105495116).
(14) 5alpha-Cholest-8-en-3beta-ol <=> Lathosterol. Lathosterol <=> 5alpha-Cholest-8-en-3beta-ol (R03353, EC 5.3.3.5). Catalysed by cholestenol Delta-isomerase: EBP (105493892).
(15) Lathosterol <=> 7-Dehydrocholesterol. Lathosterol + 2 Ferrocytochrome b5 + Oxygen + 2 H+ <=> 7-Dehydrocholesterol + 2 Ferricytochrome b5 + 2 H2O (R07215, EC 1.14.19.20). Catalysed by Delta7-sterol 5-desaturase: SC5D (105476342).
(16) 7-Dehydrocholesterol <=> Cholesterol. Cholesterol + NAD+ <=> 7-Dehydrocholesterol + NADH + H+ (R01451, EC 1.3.1.21). Catalysed by 7-dehydrocholesterol reductase: DHCR7 (105469742). Alternatively: Cholesterol + NADP+ <=> 7-Dehydrocholesterol + NADPH + H+ (R01456, EC 1.3.1.21). Catalysed by 7-dehydrocholesterol reductase: DHCR7.

Citrate cycle (TCA cycle, Krebs cycle) (module M00009, complete in this genome)
(1) Acetyl-CoA + Oxaloacetate <=> Citrate. Citrate + CoA <=> Acetyl-CoA + H2O + Oxaloacetate (R00351, EC 2.3.3.1). Catalysed by citrate synthase: CS (105474148).
(2) Citrate <=> Isocitrate. Citrate <=> cis-Aconitate + H2O (R01325, EC 4.2.1.3). Catalysed by aconitate hydratase: ACO2 (105464375), ACO1 (105485636). Then: Isocitrate <=> cis-Aconitate + H2O (R01900, EC 4.2.1.3). Catalysed by aconitate hydratase: ACO2, ACO1. Alternatively: Citrate <=> Isocitrate (R01324, EC 4.2.1.3). Catalysed by aconitate hydratase: ACO2, ACO1.
(3) Isocitrate <=> 2-Oxoglutarate. Isocitrate + NADP+ <=> Oxalosuccinate + NADPH + H+ (R01899, EC 1.1.1.42). Catalysed by isocitrate dehydrogenase: IDH1 (105467989), 105487431, IDH2 (105488313). Then: Oxalosuccinate <=> 2-Oxoglutarate + CO2 (R00268, EC 1.1.1.42). Catalysed by isocitrate dehydrogenase: IDH1, 105487431, IDH2. Alternatively: Isocitrate + NADP+ <=> 2-Oxoglutarate + CO2 + NADPH + H+ (R00267, EC 1.1.1.42). Catalysed by isocitrate dehydrogenase: IDH1, 105487431, IDH2. Alternatively: Isocitrate + NAD+ <=> 2-Oxoglutarate + CO2 + NADH + H+ (R00709, EC 1.1.1.41). Catalysed by isocitrate dehydrogenase (NAD+): IDH3G (105467323), IDH3B (105481619), IDH3A (105493148).
(4) 2-Oxoglutarate + Enzyme N6-(lipoyl)lysine => [Dihydrolipoyllysine-residue succinyltransferase] S-succinyldihydrolipoyllysine. 2-Oxoglutarate + Thiamin diphosphate <=> 3-Carboxy-1-hydroxypropyl-ThPP + CO2 (R00621, EC 1.2.4.2). Catalysed by 2-oxoglutarate dehydrogenase E1 component: OGDHL (105486639), OGDH (105494244). Then: 3-Carboxy-1-hydroxypropyl-ThPP + Enzyme N6-(lipoyl)lysine <=> [Dihydrolipoyllysine-residue succinyltransferase] S-succinyldihydrolipoyllysine + Thiamin diphosphate (R03316, EC 1.2.4.2). Catalysed by 2-oxoglutarate dehydrogenase E1 component: OGDHL, OGDH. Alternatively: 2-Oxoglutarate + Enzyme N6-(lipoyl)lysine <=> [Dihydrolipoyllysine-residue succinyltransferase] S-succinyldihydrolipoyllysine + CO2 (R01700, EC 1.2.4.2). Catalysed by 2-oxoglutarate dehydrogenase E1 component: OGDHL, OGDH.
(5) [Dihydrolipoyllysine-residue succinyltransferase] S-succinyldihydrolipoyllysine => Succinyl-CoA + Enzyme N6-(dihydrolipoyl)lysine. Succinyl-CoA + Enzyme N6-(dihydrolipoyl)lysine <=> CoA + [Dihydrolipoyllysine-residue succinyltransferase] S-succinyldihydrolipoyllysine (R02570, EC 2.3.1.61). Catalysed by 2-oxoglutarate dehydrogenase E2 component (dihydrolipoamide succinyltransferase): DLST (105495816).
(6) Enzyme N6-(dihydrolipoyl)lysine <=> Enzyme N6-(lipoyl)lysine. Enzyme N6-(dihydrolipoyl)lysine + NAD+ <=> Enzyme N6-(lipoyl)lysine + NADH + H+ (R07618, EC 1.8.1.4). Catalysed by dihydrolipoyl dehydrogenase: DLD (105475299).
(7) Succinyl-CoA <=> Succinate. GTP + Succinate + CoA <=> GDP + Orthophosphate + Succinyl-CoA (R00432, EC 6.2.1.4). Catalysed by succinyl-CoA synthetase alpha subunit: SUCLG1 (105465363); succinyl-CoA synthetase beta subunit: SUCLG2 (105483755), SUCLA2 (105490684). Alternatively: ITP + Succinate + CoA <=> IDP + Orthophosphate + Succinyl-CoA (R00727, EC 6.2.1.4). Catalysed by succinyl-CoA synthetase alpha subunit: SUCLG1; succinyl-CoA synthetase beta subunit: SUCLG2, SUCLA2.
(8) Succinate <=> Fumarate. Quinone + Succinate <=> Hydroquinone + Fumarate (R02164, EC 1.3.5.1). Catalysed by succinate dehydrogenase (ubiquinone) flavoprotein subunit: SDHA (105468985); succinate dehydrogenase (ubiquinone) iron-sulfur subunit: SDHB (105483145); succinate dehydrogenase (ubiquinone) cytochrome b560 subunit: 105480281, 105493055, SDHC (105498215); succinate dehydrogenase (ubiquinone) membrane anchor subunit: SDHD (105493610).
(9) Fumarate <=> (S)-Malate. (S)-Malate <=> Fumarate + H2O (R01082, EC 4.2.1.2). Catalysed by fumarate hydratase, class II: FH (105474650).
(10) (S)-Malate <=> Oxaloacetate. (S)-Malate + NAD+ <=> Oxaloacetate + NADH + H+ (R00342, EC 1.1.1.37). Catalysed by malate dehydrogenase: MDH1 (105465129); malate dehydrogenase: MDH2 (105496745).

Pentose phosphate pathway (Pentose phosphate cycle) (module M00004, complete in this genome)
(1) beta-D-Glucose 6-phosphate <=> D-Glucono-1,5-lactone 6-phosphate. beta-D-Glucose 6-phosphate + NADP+ <=> D-Glucono-1,5-lactone 6-phosphate + NADPH + H+ (R02736, EC 1.1.1.363, 1.1.1.49). Catalysed by glucose-6-phosphate 1-dehydrogenase: G6PD (105467964); hexose-6-phosphate dehydrogenase: H6PD (105479099). Alternatively: beta-D-Glucose 6-phosphate + NAD+ <=> D-Glucono-1,5-lactone 6-phosphate + NADH + H+ (R10907, EC 1.1.1.363). Catalysed by glucose-6-phosphate 1-dehydrogenase: G6PD.
(2) D-Glucono-1,5-lactone 6-phosphate <=> 6-Phospho-D-gluconate. D-Glucono-1,5-lactone 6-phosphate + H2O <=> 6-Phospho-D-gluconate (R02035, EC 3.1.1.31). Catalysed by 6-phosphogluconolactonase: PGLS (105489602); hexose-6-phosphate dehydrogenase: H6PD.
(3) 6-Phospho-D-gluconate <=> D-Ribulose 5-phosphate. 6-Phospho-D-gluconate + NADP+ <=> D-Ribulose 5-phosphate + CO2 + NADPH + H+ (R01528, EC 1.1.1.44). Catalysed by 6-phosphogluconate dehydrogenase: PGD (105473134). Alternatively: 6-Phospho-D-gluconate + NAD+ <=> D-Ribulose 5-phosphate + CO2 + NADH + H+ (R10221, EC 1.1.1.343). Catalysed by 6-phosphogluconate dehydrogenase: PGD.
(4) D-Ribulose 5-phosphate <=> D-Xylulose 5-phosphate (R01529, EC 5.1.3.1). Catalysed by ribulose-phosphate 3-epimerase: RPE (105481133).
(5) From the product of step 3: D-Ribulose 5-phosphate <=> D-Ribose 5-phosphate. D-Ribose 5-phosphate <=> D-Ribulose 5-phosphate (R01056, EC 5.3.1.6). Catalysed by ribose 5-phosphate isomerase A: RPIA (105496029).
(6) D-Ribose 5-phosphate + D-Xylulose 5-phosphate <=> Sedoheptulose 7-phosphate + D-Glyceraldehyde 3-phosphate. Sedoheptulose 7-phosphate + D-Glyceraldehyde 3-phosphate <=> D-Ribose 5-phosphate + D-Xylulose 5-phosphate (R01641, EC 2.2.1.1). Catalysed by transketolase: TKTL1 (105467947), TKT (105480569), TKTL2 (105488656).
(7) Sedoheptulose 7-phosphate + D-Glyceraldehyde 3-phosphate <=> D-Erythrose 4-phosphate + D-Fructose 6-phosphate (R08575, EC 2.2.1.2). Catalysed by transaldolase: TALDO1 (105494152).
(8) D-Erythrose 4-phosphate + D-Xylulose 5-phosphate <=> D-Fructose 6-phosphate + D-Glyceraldehyde 3-phosphate. D-Fructose 6-phosphate + D-Glyceraldehyde 3-phosphate <=> D-Erythrose 4-phosphate + D-Xylulose 5-phosphate (R01067, EC 2.2.1.1). Catalysed by transketolase: TKTL1, TKT, TKTL2.
(9) D-Fructose 6-phosphate <=> alpha-D-Glucose 6-phosphate. alpha-D-Glucose 6-phosphate <=> D-Fructose 6-phosphate (R13199, EC 5.3.1.9). Catalysed by glucose-6-phosphate isomerase: 105475223, GPI (105495570).
(10) alpha-D-Glucose 6-phosphate <=> beta-D-Glucose 6-phosphate (R02739, EC 5.3.1.9). Catalysed by glucose-6-phosphate isomerase: 105475223, GPI.

Glycolysis (Embden-Meyerhof pathway), glucose => pyruvate (module M00001, complete in this genome)
(1) alpha-D-Glucose <=> alpha-D-Glucose 6-phosphate. ATP + alpha-D-Glucose <=> ADP + alpha-D-Glucose 6-phosphate (R01786, EC 2.7.1.1, 2.7.1.2). Catalysed by hexokinase: HK2 (105465311), HK1 (105466097), HKDC1 (105466098), HK3 (105484072); glucokinase: GCK (105494211). Alternatively: alpha-D-Glucose + ADP <=> alpha-D-Glucose 6-phosphate + AMP (R09085, EC 2.7.1.147). Catalysed by ADP-dependent glucokinase: ADPGK (105463787).
(2) alpha-D-Glucose 6-phosphate <=> D-Fructose 6-phosphate. Reaction R13199 (105475223, GPI), as in step 9 of module M00004.
(3) D-Fructose 6-phosphate <=> D-Fructose 1,6-bisphosphate. ATP + D-Fructose 6-phosphate <=> ADP + D-Fructose 1,6-bisphosphate (R00756, EC 2.7.1.11). Catalysed by 6-phosphofructokinase 1: PFKL (105472537), PFKP (105490824), PFKM (105492929).
(4) D-Fructose 1,6-bisphosphate <=> Glycerone phosphate + D-Glyceraldehyde 3-phosphate (R01068, EC 4.1.2.13). Catalysed by fructose-bisphosphate aldolase, class I: ALDOC (105476233), ALDOB (105480985), ALDOA (105482887), 105496960.
(5) Glycerone phosphate <=> D-Glyceraldehyde 3-phosphate. D-Glyceraldehyde 3-phosphate <=> Glycerone phosphate (R01015, EC 5.3.1.1). Catalysed by triosephosphate isomerase (TIM): 105468453, 105468817, TPI1 (105484209).
(6) D-Glyceraldehyde 3-phosphate <=> 3-Phospho-D-glyceroyl phosphate. D-Glyceraldehyde 3-phosphate + Orthophosphate + NAD+ <=> 3-Phospho-D-glyceroyl phosphate + NADH + H+ (R01061, EC 1.2.1.12). Catalysed by glyceraldehyde 3-phosphate dehydrogenase (phosphorylating): GAPDH (105484185); glyceraldehyde-3-phosphate dehydrogenase (phosphorylating), spermatogenic: GAPDHS (105495520).
(7) 3-Phospho-D-glyceroyl phosphate <=> 3-Phospho-D-glycerate. ATP + 3-Phospho-D-glycerate <=> ADP + 3-Phospho-D-glyceroyl phosphate (R01512, EC 2.7.2.3). Catalysed by phosphoglycerate kinase: PGK1 (105464297), 105489202, PGK2 (105490890).
(8) 3-Phospho-D-glycerate <=> 2-Phospho-D-glycerate. 2-Phospho-D-glycerate <=> 3-Phospho-D-glycerate (R01518, EC 5.4.2.11). Catalysed by 2,3-bisphosphoglycerate-dependent phosphoglycerate mutase: PGAM1 (105478498), 105482977, 105493775, PGAM2 (105494206); bisphosphoglycerate/phosphoglycerate mutase: BPGM (105471341).
(9) 2-Phospho-D-glycerate <=> Phosphoenolpyruvate. 2-Phospho-D-glycerate <=> Phosphoenolpyruvate + H2O (R00658, EC 4.2.1.11). Catalysed by enolase 1/2/3: ENO3 (105474378), ENO1 (105479191), ENO2 (105484211); enolase 4: ENO4 (105467378).
(10) Phosphoenolpyruvate <=> Pyruvate. ATP + Pyruvate <=> ADP + Phosphoenolpyruvate (R00200, EC 2.7.1.40). Catalysed by pyruvate kinase: PKM (105487484); pyruvate kinase isozymes R/L: PKLR (105498012).

De novo purine biosynthesis, PRPP + glutamine => IMP (module M00048, complete in this genome)
(1) 5-Phospho-alpha-D-ribose 1-diphosphate + L-Glutamine <=> 5-Phosphoribosylamine. 5-Phosphoribosylamine + Diphosphate + L-Glutamate <=> L-Glutamine + 5-Phospho-alpha-D-ribose 1-diphosphate + H2O (R01072, EC 2.4.2.14). Catalysed by amidophosphoribosyltransferase: PPAT (105463552).
(2) 5-Phosphoribosylamine <=> 5'-Phosphoribosylglycinamide. ATP + 5-Phosphoribosylamine + Glycine <=> ADP + Orthophosphate + 5'-Phosphoribosylglycinamide (R04144, EC 6.3.4.13). Catalysed by phosphoribosylamine--glycine ligase / phosphoribosylglycinamide formyltransferase / phosphoribosylformylglycinamidine cyclo-ligase: GART (105472697).
(3) 5'-Phosphoribosylglycinamide <=> 5'-Phosphoribosyl-N-formylglycinamide. 10-Formyltetrahydrofolate + 5'-Phosphoribosylglycinamide <=> Tetrahydrofolate + 5'-Phosphoribosyl-N-formylglycinamide (R04325, EC 2.1.2.2). Catalysed by phosphoribosylamine--glycine ligase / phosphoribosylglycinamide formyltransferase / phosphoribosylformylglycinamidine cyclo-ligase: GART.
(4) 5'-Phosphoribosyl-N-formylglycinamide <=> 2-(Formamido)-N1-(5'-phosphoribosyl)acetamidine. ATP + 5'-Phosphoribosyl-N-formylglycinamide + L-Glutamine + H2O <=> ADP + Orthophosphate + 2-(Formamido)-N1-(5'-phosphoribosyl)acetamidine + L-Glutamate (R04463, EC 6.3.5.3). Catalysed by phosphoribosylformylglycinamidine synthase: PFAS (105474453).
(5) 2-(Formamido)-N1-(5'-phosphoribosyl)acetamidine <=> Aminoimidazole ribotide. ATP + 2-(Formamido)-N1-(5'-phosphoribosyl)acetamidine <=> ADP + Orthophosphate + Aminoimidazole ribotide (R04208, EC 6.3.3.1). Catalysed by phosphoribosylamine--glycine ligase / phosphoribosylglycinamide formyltransferase / phosphoribosylformylglycinamidine cyclo-ligase: GART.
(6) Aminoimidazole ribotide <=> 5-Carboxyamino-1-(5-phospho-D-ribosyl)imidazole. Reaction R07404. No gene is listed for this step.
(7) 5-Carboxyamino-1-(5-phospho-D-ribosyl)imidazole <=> 1-(5-Phospho-D-ribosyl)-5-amino-4-imidazolecarboxylate. Reaction R07405. No gene is listed for this step.
  Alternative to steps 6-7: Aminoimidazole ribotide <=> 1-(5-Phospho-D-ribosyl)-5-amino-4-imidazolecarboxylate. 1-(5-Phospho-D-ribosyl)-5-amino-4-imidazolecarboxylate <=> Aminoimidazole ribotide + CO2 (R04209, EC 4.1.1.21). Catalysed by phosphoribosylaminoimidazole carboxylase / phosphoribosylaminoimidazole-succinocarboxamide synthase: PAICS (105463551).
(8) 1-(5-Phospho-D-ribosyl)-5-amino-4-imidazolecarboxylate <=> 1-(5'-Phosphoribosyl)-5-amino-4-(N-succinocarboxamide)-imidazole. ATP + 1-(5-Phospho-D-ribosyl)-5-amino-4-imidazolecarboxylate + L-Aspartate <=> ADP + Orthophosphate + 1-(5'-Phosphoribosyl)-5-amino-4-(N-succinocarboxamide)-imidazole (R04591, EC 6.3.2.6). Catalysed by phosphoribosylaminoimidazole carboxylase / phosphoribosylaminoimidazole-succinocarboxamide synthase: PAICS.
(9) 1-(5'-Phosphoribosyl)-5-amino-4-(N-succinocarboxamide)-imidazole <=> 1-(5'-Phosphoribosyl)-5-amino-4-imidazolecarboxamide. 1-(5'-Phosphoribosyl)-5-amino-4-(N-succinocarboxamide)-imidazole <=> Fumarate + 1-(5'-Phosphoribosyl)-5-amino-4-imidazolecarboxamide (R04559, EC 4.3.2.2). Catalysed by adenylosuccinate lyase: ADSL (105464404).
(10) 1-(5'-Phosphoribosyl)-5-amino-4-imidazolecarboxamide <=> 1-(5'-Phosphoribosyl)-5-formamido-4-imidazolecarboxamide. 10-Formyltetrahydrofolate + 1-(5'-Phosphoribosyl)-5-amino-4-imidazolecarboxamide <=> Tetrahydrofolate + 1-(5'-Phosphoribosyl)-5-formamido-4-imidazolecarboxamide (R04560, EC 2.1.2.3). Catalysed by phosphoribosylaminoimidazolecarboxamide formyltransferase / IMP cyclohydrolase: ATIC (105481165).
(11) 1-(5'-Phosphoribosyl)-5-formamido-4-imidazolecarboxamide <=> IMP. IMP + H2O <=> 1-(5'-Phosphoribosyl)-5-formamido-4-imidazolecarboxamide (R01127, EC 3.5.4.10). Catalysed by phosphoribosylaminoimidazolecarboxamide formyltransferase / IMP cyclohydrolase: ATIC.

Lysine degradation, lysine => saccharopine => acetoacetyl-CoA (module M00032, complete in this genome)
(1) L-Lysine <=> N6-(L-1,3-Dicarboxypropyl)-L-lysine. N6-(L-1,3-Dicarboxypropyl)-L-lysine + NADP+ + H2O <=> L-Lysine + 2-Oxoglutarate + NADPH + H+ (R00716, EC 1.5.1.8). Catalysed by alpha-aminoadipic semialdehyde synthase: AASS (105475252).
(2) N6-(L-1,3-Dicarboxypropyl)-L-lysine <=> L-2-Aminoadipate 6-semialdehyde. N6-(L-1,3-Dicarboxypropyl)-L-lysine + NAD+ + H2O <=> L-Glutamate + L-2-Aminoadipate 6-semialdehyde + NADH + H+ (R02313, EC 1.5.1.9). Catalysed by alpha-aminoadipic semialdehyde synthase: AASS.
(3) L-2-Aminoadipate 6-semialdehyde <=> L-2-Aminoadipate. L-2-Aminoadipate 6-semialdehyde + NAD+ + H2O <=> L-2-Aminoadipate + NADH + H+ (R03102, EC 1.2.1.31). Catalysed by aldehyde dehydrogenase family 7 member A1: ALDH7A1 (105463163), 105468632. Alternatively: L-2-Aminoadipate 6-semialdehyde + NADP+ + H2O <=> L-2-Aminoadipate + NADPH + H+ (R03103, EC 1.2.1.31). Catalysed by aldehyde dehydrogenase family 7 member A1: ALDH7A1, 105468632.
(4) L-2-Aminoadipate <=> 2-Oxoadipate. L-2-Aminoadipate + 2-Oxoglutarate <=> 2-Oxoadipate + L-Glutamate (R01939, EC 2.6.1.39). Catalysed by kynurenine/2-aminoadipate aminotransferase: AADAT (105466686).
(5) 2-Oxoadipate + Enzyme N6-(lipoyl)lysine => [Dihydrolipoyllysine-residue succinyltransferase] S-glutaryldihydrolipoyllysine. 2-Oxoadipate + Enzyme N6-(lipoyl)lysine <=> [Dihydrolipoyllysine-residue succinyltransferase] S-glutaryldihydrolipoyllysine + CO2 (R01940, EC 1.2.4.-). Catalysed by 2-oxoadipate dehydrogenase E1 component: DHTKD1 (105490650). Alternatively: 2-Oxoadipate + Thiamin diphosphate <=> 4-Carboxy-1-hydroxybutyryl-ThPP + CO2 (R13166, EC 1.2.4.-). Catalysed by 2-oxoadipate dehydrogenase E1 component: DHTKD1. Then: 4-Carboxy-1-hydroxybutyryl-ThPP + Enzyme N6-(lipoyl)lysine <=> [Dihydrolipoyllysine-residue succinyltransferase] S-glutaryldihydrolipoyllysine + Thiamin diphosphate (R13167, EC 1.2.4.-). Catalysed by 2-oxoadipate dehydrogenase E1 component: DHTKD1.
(6) [Dihydrolipoyllysine-residue succinyltransferase] S-glutaryldihydrolipoyllysine => Glutaryl-CoA. Glutaryl-CoA + Enzyme N6-(dihydrolipoyl)lysine <=> CoA + [Dihydrolipoyllysine-residue succinyltransferase] S-glutaryldihydrolipoyllysine (R02571, EC 2.3.1.61). Catalysed by 2-oxoglutarate dehydrogenase E2 component (dihydrolipoamide succinyltransferase): DLST.
  Alternative to steps 5-6: 2-Oxoadipate <=> Glutaryl-CoA. 2-Oxoadipate + CoA + NAD+ <=> Glutaryl-CoA + CO2 + NADH + H+ (R01933, EC 1.2.1.-). Catalysed by dihydrolipoyl dehydrogenase: DLD; 2-oxoglutarate dehydrogenase E2 component (dihydrolipoamide succinyltransferase): DLST; 2-oxoadipate dehydrogenase E1 component: DHTKD1.
(7) New starting compound: Enzyme N6-(dihydrolipoyl)lysine <=> Enzyme N6-(lipoyl)lysine. Reaction R07618 (DLD), as in step 6 of module M00009.
(8) From the product of step 6: Glutaryl-CoA <=> Crotonoyl-CoA. Glutaryl-CoA + Electron-transferring flavoprotein <=> Crotonoyl-CoA + Reduced electron-transferring flavoprotein + CO2 (R02488, EC 1.3.8.6). Catalysed by glutaryl-CoA dehydrogenase: GCDH (105465245).
(9) Crotonoyl-CoA <=> (S)-3-Hydroxybutanoyl-CoA. Reaction R03026 (ECHS1, EHHADH, HADHA), as in step 26 of module M00087.
(10) (S)-3-Hydroxybutanoyl-CoA <=> Acetoacetyl-CoA. Reaction R01975 (HADH, EHHADH), as in step 27 of module M00087.

C19-Steroid hormone biosynthesis (androgen backdoor pathway), pregnenolone => androsterone => dihydrotestosterone (module M00977, complete in this genome)
(1) Pregnenolone <=> 17alpha-Hydroxypregnenolone. Pregnenolone + [Reduced NADPH---hemoprotein reductase] + Oxygen <=> 17alpha-Hydroxypregnenolone + [Oxidized NADPH---hemoprotein reductase] + H2O (R03783, EC 1.14.14.19). Catalysed by steroid 17alpha-monooxygenase / 17alpha-hydroxyprogesterone deacetylase: CYP17A1 (105478336).
(2) 17alpha-Hydroxypregnenolone <=> 17alpha-Hydroxyprogesterone. 17alpha-Hydroxypregnenolone + NAD+ <=> 17alpha-Hydroxyprogesterone + NADH + H+ (R03327, EC 1.1.1.145, 5.3.3.1). Catalysed by 3beta-hydroxy-Delta5-steroid dehydrogenase / steroid Delta-isomerase: 105479071, 105479074, 105479078, 105479082, HSD3B2 (105479084).
(3) 17alpha-Hydroxyprogesterone <=> 5alpha-Pregnan-17alpha-ol-3,20-dione. 5alpha-Pregnan-17alpha-ol-3,20-dione + NADP+ <=> 17alpha-Hydroxyprogesterone + NADPH + H+ (R13215, EC 1.3.1.22). Catalysed by 3-oxo-5-alpha-steroid 4-dehydrogenase 1: SRD5A1 (105489465).
(4) 5alpha-Pregnan-17alpha-ol-3,20-dione <=> 5alpha-Pregnane-3alpha,17alpha-diol-20-one. 5alpha-Pregnan-17alpha-ol-3,20-dione + NADH + H+ <=> 5alpha-Pregnane-3alpha,17alpha-diol-20-one + NAD+ (R13216, EC 1.1.1.239, 1.1.1.357). Catalysed by 3alpha-hydroxysteroid 3-dehydrogenase / chlordecone reductase: 105490779; 17beta-estradiol 17-dehydrogenase / all-trans-retinol dehydrogenase (NAD+) / 3alpha(17beta)-hydroxysteroid dehydrogenase (NAD+): HSD17B6 (105474127). Alternatively: 5alpha-Pregnan-17alpha-ol-3,20-dione + NADPH + H+ <=> 5alpha-Pregnane-3alpha,17alpha-diol-20-one + NADP+ (R13217, EC 1.1.1.357). Catalysed by 3alpha-hydroxysteroid 3-dehydrogenase / chlordecone reductase: 105490779.
(5) 5alpha-Pregnane-3alpha,17alpha-diol-20-one <=> Androsterone. 5alpha-Pregnane-3alpha,17alpha-diol-20-one + [Reduced NADPH---hemoprotein reductase] + Oxygen <=> Androsterone + Acetate + [Oxidized NADPH---hemoprotein reductase] + H2O (R13218, EC 1.14.14.32). Catalysed by steroid 17alpha-monooxygenase / 17alpha-hydroxyprogesterone deacetylase: CYP17A1.
